Pathway: Metabolic pathways - Pantoea sp. X85 (part 1 of 7)
KEGG pathway pane01100
Organism: Pantoea sp. X85 (Prokaryotes > Bacteria > Enterobacteria > Pantoea)
The steps and any description are KEGG's general ones. This genome's genes are matched to them by orthology.
Only part of this genome's gene assignments is listed here.
Class: Pathway map

## Fatty acid biosynthesis, elongation (module M00083, complete in this genome)
(1) Acetyl-[acyl-carrier protein] + Malonyl-[acyl-carrier protein] <=> Acetoacetyl-[acp]. Acetyl-[acyl-carrier protein] + Malonyl-[acyl-carrier protein] <=> Acetoacetyl-[acp] + CO2 + Acyl-carrier protein (R04355, EC 2.3.1.41). Catalysed by 3-oxoacyl-[acyl-carrier-protein] synthase I: P6287_07360.
(2) Acetoacetyl-[acp] <=> (3R)-3-Hydroxybutanoyl-[acyl-carrier protein]. (3R)-3-Hydroxybutanoyl-[acyl-carrier protein] + NADP+ <=> Acetoacetyl-[acp] + NADPH + H+ (R04533, EC 1.1.1.100). Catalysed by 3-oxoacyl-[acyl-carrier protein] reductase: P6287_07370, fabG (P6287_07620).
(3) (3R)-3-Hydroxybutanoyl-[acyl-carrier protein] <=> But-2-enoyl-[acyl-carrier protein]. (3R)-3-Hydroxybutanoyl-[acyl-carrier protein] <=> But-2-enoyl-[acyl-carrier protein] + H2O (R04428, EC 4.2.1.59). Catalysed by 3-hydroxyacyl-[acyl-carrier protein] dehydratase / trans-2-decenoyl-[acyl-carrier protein] isomerase: fabA (P6287_07030); 3-hydroxyacyl-[acyl-carrier-protein] dehydratase: fabZ (P6287_03970).
(4) But-2-enoyl-[acyl-carrier protein] <=> Butyryl-[acp]. Butyryl-[acp] + NAD+ <=> But-2-enoyl-[acyl-carrier protein] + NADH + H+ (R04429, EC 1.3.1.9). Catalysed by enoyl-[acyl-carrier protein] reductase I: fabI (P6287_10160). Alternatively: Butyryl-[acp] + NADP+ <=> But-2-enoyl-[acyl-carrier protein] + NADPH + H+ (R04430, EC 1.3.1.10). Catalysed by enoyl-[acyl-carrier protein] reductase I: fabI.
(5) Butyryl-[acp] + Malonyl-[acyl-carrier protein] <=> 3-Oxohexanoyl-[acp]. Butyryl-[acp] + Malonyl-[acyl-carrier protein] <=> 3-Oxohexanoyl-[acp] + CO2 + Acyl-carrier protein (R04952, EC 2.3.1.41). Catalysed by 3-oxoacyl-[acyl-carrier-protein] synthase I: P6287_07360.
(6) 3-Oxohexanoyl-[acp] <=> (3R)-3-Hydroxyhexanoyl-[acyl-carrier protein]. (3R)-3-Hydroxyhexanoyl-[acyl-carrier protein] + NADP+ <=> 3-Oxohexanoyl-[acp] + NADPH + H+ (R04953, EC 1.1.1.100). Catalysed by 3-oxoacyl-[acyl-carrier protein] reductase: P6287_07370, fabG.
(7) (3R)-3-Hydroxyhexanoyl-[acyl-carrier protein] <=> trans-Hex-2-enoyl-[acp]. (3R)-3-Hydroxyhexanoyl-[acyl-carrier protein] <=> trans-Hex-2-enoyl-[acp] + H2O (R04954, EC 4.2.1.59). Catalysed by 3-hydroxyacyl-[acyl-carrier protein] dehydratase / trans-2-decenoyl-[acyl-carrier protein] isomerase: fabA; 3-hydroxyacyl-[acyl-carrier-protein] dehydratase: fabZ.
(8) trans-Hex-2-enoyl-[acp] <=> Hexanoyl-[acp]. Hexanoyl-[acp] + NAD+ <=> trans-Hex-2-enoyl-[acp] + NADH + H+ (R04955, EC 1.3.1.9). Catalysed by enoyl-[acyl-carrier protein] reductase I: fabI. Alternatively: Hexanoyl-[acp] + NADP+ <=> trans-Hex-2-enoyl-[acp] + NADPH + H+ (R04956, EC 1.3.1.10). Catalysed by enoyl-[acyl-carrier protein] reductase I: fabI.
(9) Hexanoyl-[acp] + Malonyl-[acyl-carrier protein] <=> 3-Oxooctanoyl-[acp]. Hexanoyl-[acp] + Malonyl-[acyl-carrier protein] <=> 3-Oxooctanoyl-[acp] + CO2 + Acyl-carrier protein (R04957, EC 2.3.1.41). Catalysed by 3-oxoacyl-[acyl-carrier-protein] synthase I: P6287_07360.
(10) 3-Oxooctanoyl-[acp] <=> (3R)-3-Hydroxyoctanoyl-[acyl-carrier protein]. (3R)-3-Hydroxyoctanoyl-[acyl-carrier protein] + NADP+ <=> 3-Oxooctanoyl-[acp] + NADPH + H+ (R04536, EC 1.1.1.100). Catalysed by 3-oxoacyl-[acyl-carrier protein] reductase: P6287_07370, fabG.
(11) (3R)-3-Hydroxyoctanoyl-[acyl-carrier protein] <=> trans-Oct-2-enoyl-[acp]. (3R)-3-Hydroxyoctanoyl-[acyl-carrier protein] <=> trans-Oct-2-enoyl-[acp] + H2O (R04537, EC 4.2.1.59). Catalysed by 3-hydroxyacyl-[acyl-carrier protein] dehydratase / trans-2-decenoyl-[acyl-carrier protein] isomerase: fabA; 3-hydroxyacyl-[acyl-carrier-protein] dehydratase: fabZ.
(12) trans-Oct-2-enoyl-[acp] <=> Octanoyl-[acp]. Octanoyl-[acp] + NAD+ <=> trans-Oct-2-enoyl-[acp] + NADH + H+ (R04958, EC 1.3.1.9). Catalysed by enoyl-[acyl-carrier protein] reductase I: fabI. Alternatively: Octanoyl-[acp] + NADP+ <=> trans-Oct-2-enoyl-[acp] + NADPH + H+ (R04959, EC 1.3.1.10). Catalysed by enoyl-[acyl-carrier protein] reductase I: fabI.
(13) Octanoyl-[acp] + Malonyl-[acyl-carrier protein] <=> 3-Oxodecanoyl-[acp]. Octanoyl-[acp] + Malonyl-[acyl-carrier protein] <=> 3-Oxodecanoyl-[acp] + CO2 + Acyl-carrier protein (R04960, EC 2.3.1.41). Catalysed by 3-oxoacyl-[acyl-carrier-protein] synthase I: P6287_07360.
(14) 3-Oxodecanoyl-[acp] <=> (3R)-3-Hydroxydecanoyl-[acyl-carrier protein]. (3R)-3-Hydroxydecanoyl-[acyl-carrier protein] + NADP+ <=> 3-Oxodecanoyl-[acp] + NADPH (R04534, EC 1.1.1.100). Catalysed by 3-oxoacyl-[acyl-carrier protein] reductase: P6287_07370, fabG.
(15) (3R)-3-Hydroxydecanoyl-[acyl-carrier protein] <=> trans-Dec-2-enoyl-[acp]. (3R)-3-Hydroxydecanoyl-[acyl-carrier protein] <=> trans-Dec-2-enoyl-[acp] + H2O (R04535, EC 4.2.1.59). Catalysed by 3-hydroxyacyl-[acyl-carrier protein] dehydratase / trans-2-decenoyl-[acyl-carrier protein] isomerase: fabA; 3-hydroxyacyl-[acyl-carrier-protein] dehydratase: fabZ.
(16) trans-Dec-2-enoyl-[acp] <=> Decanoyl-[acp]. Decanoyl-[acp] + NAD+ <=> trans-Dec-2-enoyl-[acp] + NADH + H+ (R04961, EC 1.3.1.9). Catalysed by enoyl-[acyl-carrier protein] reductase I: fabI. Alternatively: Decanoyl-[acp] + NADP+ <=> trans-Dec-2-enoyl-[acp] + NADPH + H+ (R04962, EC 1.3.1.10). Catalysed by enoyl-[acyl-carrier protein] reductase I: fabI.
(17) Decanoyl-[acp] + Malonyl-[acyl-carrier protein] <=> 3-Oxododecanoyl-[acp]. Decanoyl-[acp] + Malonyl-[acyl-carrier protein] <=> 3-Oxododecanoyl-[acp] + CO2 + Acyl-carrier protein (R04963, EC 2.3.1.41). Catalysed by 3-oxoacyl-[acyl-carrier-protein] synthase I: P6287_07360.
(18) 3-Oxododecanoyl-[acp] <=> (3R)-3-Hydroxydodecanoyl-[acyl-carrier protein]. (3R)-3-Hydroxydodecanoyl-[acyl-carrier protein] + NADP+ <=> 3-Oxododecanoyl-[acp] + NADPH + H+ (R04964, EC 1.1.1.100). Catalysed by 3-oxoacyl-[acyl-carrier protein] reductase: P6287_07370, fabG.
(19) (3R)-3-Hydroxydodecanoyl-[acyl-carrier protein] <=> trans-Dodec-2-enoyl-[acp]. (3R)-3-Hydroxydodecanoyl-[acyl-carrier protein] <=> trans-Dodec-2-enoyl-[acp] + H2O (R04965, EC 4.2.1.59). Catalysed by 3-hydroxyacyl-[acyl-carrier protein] dehydratase / trans-2-decenoyl-[acyl-carrier protein] isomerase: fabA; 3-hydroxyacyl-[acyl-carrier-protein] dehydratase: fabZ.
(20) trans-Dodec-2-enoyl-[acp] <=> Dodecanoyl-[acyl-carrier protein]. Dodecanoyl-[acyl-carrier protein] + NAD+ <=> trans-Dodec-2-enoyl-[acp] + NADH + H+ (R04724, EC 1.3.1.9). Catalysed by enoyl-[acyl-carrier protein] reductase I: fabI. Alternatively: Dodecanoyl-[acyl-carrier protein] + NADP+ <=> trans-Dodec-2-enoyl-[acp] + NADPH + H+ (R04725, EC 1.3.1.10). Catalysed by enoyl-[acyl-carrier protein] reductase I: fabI.
(21) Dodecanoyl-[acyl-carrier protein] + Malonyl-[acyl-carrier protein] <=> 3-Oxotetradecanoyl-[acp]. Dodecanoyl-[acyl-carrier protein] + Malonyl-[acyl-carrier protein] <=> 3-Oxotetradecanoyl-[acp] + CO2 + Acyl-carrier protein (R04726, EC 2.3.1.41). Catalysed by 3-oxoacyl-[acyl-carrier-protein] synthase I: P6287_07360.
(22) 3-Oxotetradecanoyl-[acp] <=> (3R)-3-Hydroxytetradecanoyl-[acyl-carrier protein]. (3R)-3-Hydroxytetradecanoyl-[acyl-carrier protein] + NADP+ <=> 3-Oxotetradecanoyl-[acp] + NADPH + H+ (R04566, EC 1.1.1.100). Catalysed by 3-oxoacyl-[acyl-carrier protein] reductase: P6287_07370, fabG.
(23) (3R)-3-Hydroxytetradecanoyl-[acyl-carrier protein] <=> trans-Tetradec-2-enoyl-[acp]. (3R)-3-Hydroxytetradecanoyl-[acyl-carrier protein] <=> trans-Tetradec-2-enoyl-[acp] + H2O (R04568, EC 4.2.1.59). Catalysed by 3-hydroxyacyl-[acyl-carrier protein] dehydratase / trans-2-decenoyl-[acyl-carrier protein] isomerase: fabA; 3-hydroxyacyl-[acyl-carrier-protein] dehydratase: fabZ.
(24) trans-Tetradec-2-enoyl-[acp] <=> Tetradecanoyl-[acp]. Tetradecanoyl-[acp] + NAD+ <=> trans-Tetradec-2-enoyl-[acp] + NADH + H+ (R04966, EC 1.3.1.9). Catalysed by enoyl-[acyl-carrier protein] reductase I: fabI. Alternatively: Tetradecanoyl-[acp] + NADP+ <=> trans-Tetradec-2-enoyl-[acp] + NADPH + H+ (R04967, EC 1.3.1.10). Catalysed by enoyl-[acyl-carrier protein] reductase I: fabI.
(25) Tetradecanoyl-[acp] + Malonyl-[acyl-carrier protein] <=> 3-Oxohexadecanoyl-[acp]. Tetradecanoyl-[acp] + Malonyl-[acyl-carrier protein] <=> 3-Oxohexadecanoyl-[acp] + CO2 + Acyl-carrier protein (R04968, EC 2.3.1.41). Catalysed by 3-oxoacyl-[acyl-carrier-protein] synthase I: P6287_07360.
(26) 3-Oxohexadecanoyl-[acp] <=> (3R)-3-Hydroxypalmitoyl-[acyl-carrier protein]. (3R)-3-Hydroxypalmitoyl-[acyl-carrier protein] + NADP+ <=> 3-Oxohexadecanoyl-[acp] + NADPH + H+ (R04543, EC 1.1.1.100). Catalysed by 3-oxoacyl-[acyl-carrier protein] reductase: P6287_07370, fabG.
(27) (3R)-3-Hydroxypalmitoyl-[acyl-carrier protein] <=> trans-Hexadec-2-enoyl-[acp]. (3R)-3-Hydroxypalmitoyl-[acyl-carrier protein] <=> trans-Hexadec-2-enoyl-[acp] + H2O (R04544, EC 4.2.1.59). Catalysed by 3-hydroxyacyl-[acyl-carrier protein] dehydratase / trans-2-decenoyl-[acyl-carrier protein] isomerase: fabA; 3-hydroxyacyl-[acyl-carrier-protein] dehydratase: fabZ.
(28) trans-Hexadec-2-enoyl-[acp] <=> Hexadecanoyl-[acp]. Hexadecanoyl-[acp] + NAD+ <=> trans-Hexadec-2-enoyl-[acp] + NADH + H+ (R04969, EC 1.3.1.9). Catalysed by enoyl-[acyl-carrier protein] reductase I: fabI. Alternatively: Hexadecanoyl-[acp] + NADP+ <=> trans-Hexadec-2-enoyl-[acp] + NADPH + H+ (R04970, EC 1.3.1.10). Catalysed by enoyl-[acyl-carrier protein] reductase I: fabI.

## beta-Oxidation (module M00087, complete in this genome)
(1) Palmitoyl-CoA <=> trans-Hexadec-2-enoyl-CoA. Palmitoyl-CoA + FAD <=> trans-Hexadec-2-enoyl-CoA + FADH2 (R01279, EC 1.3.99.-). Catalysed by acyl-CoA dehydrogenase: fadE (P6287_04305).
(2) trans-Hexadec-2-enoyl-CoA <=> (S)-3-Hydroxyhexadecanoyl-CoA. (S)-3-Hydroxyhexadecanoyl-CoA <=> trans-Hexadec-2-enoyl-CoA + H2O (R04738, EC 4.2.1.17). Catalysed by 3-hydroxyacyl-CoA dehydrogenase / enoyl-CoA hydratase / 3-hydroxybutyryl-CoA epimerase: fadJ (P6287_13290); 3-hydroxyacyl-CoA dehydrogenase / enoyl-CoA hydratase / 3-hydroxybutyryl-CoA epimerase / enoyl-CoA isomerase: fadB (P6287_01040).
(3) (S)-3-Hydroxyhexadecanoyl-CoA <=> 3-Oxopalmitoyl-CoA. (S)-3-Hydroxyhexadecanoyl-CoA + NAD+ <=> 3-Oxopalmitoyl-CoA + NADH + H+ (R04737, EC 1.1.1.35). Catalysed by 3-hydroxyacyl-CoA dehydrogenase / enoyl-CoA hydratase / 3-hydroxybutyryl-CoA epimerase: fadJ; 3-hydroxyacyl-CoA dehydrogenase / enoyl-CoA hydratase / 3-hydroxybutyryl-CoA epimerase / enoyl-CoA isomerase: fadB.
(4) 3-Oxopalmitoyl-CoA <=> Tetradecanoyl-CoA + Acetyl-CoA. Tetradecanoyl-CoA + Acetyl-CoA <=> CoA + 3-Oxopalmitoyl-CoA (R03991, EC 2.3.1.16). Catalysed by acetyl-CoA acyltransferase: fadA (P6287_01035), fadI (P6287_13295).
(5) Tetradecanoyl-CoA <=> trans-Tetradec-2-enoyl-CoA. Tetradecanoyl-CoA + FAD <=> trans-Tetradec-2-enoyl-CoA + FADH2 (R03990, EC 1.3.99.-). Catalysed by acyl-CoA dehydrogenase: fadE.
(6) trans-Tetradec-2-enoyl-CoA <=> (S)-3-Hydroxytetradecanoyl-CoA. (S)-3-Hydroxytetradecanoyl-CoA <=> trans-Tetradec-2-enoyl-CoA + H2O (R04740, EC 4.2.1.17). Catalysed by 3-hydroxyacyl-CoA dehydrogenase / enoyl-CoA hydratase / 3-hydroxybutyryl-CoA epimerase: fadJ; 3-hydroxyacyl-CoA dehydrogenase / enoyl-CoA hydratase / 3-hydroxybutyryl-CoA epimerase / enoyl-CoA isomerase: fadB.
(7) (S)-3-Hydroxytetradecanoyl-CoA <=> 3-Oxotetradecanoyl-CoA. (S)-3-Hydroxytetradecanoyl-CoA + NAD+ <=> 3-Oxotetradecanoyl-CoA + NADH (R04739, EC 1.1.1.35). Catalysed by 3-hydroxyacyl-CoA dehydrogenase / enoyl-CoA hydratase / 3-hydroxybutyryl-CoA epimerase: fadJ; 3-hydroxyacyl-CoA dehydrogenase / enoyl-CoA hydratase / 3-hydroxybutyryl-CoA epimerase / enoyl-CoA isomerase: fadB.
(8) 3-Oxotetradecanoyl-CoA <=> Lauroyl-CoA + Acetyl-CoA. Lauroyl-CoA + Acetyl-CoA <=> CoA + 3-Oxotetradecanoyl-CoA (R03858, EC 2.3.1.16). Catalysed by acetyl-CoA acyltransferase: fadA, fadI.
(9) Lauroyl-CoA <=> 2-trans-Dodecenoyl-CoA. Lauroyl-CoA + FAD <=> 2-trans-Dodecenoyl-CoA + FADH2 (R03857, EC 1.3.99.-). Catalysed by acyl-CoA dehydrogenase: fadE.
(10) 2-trans-Dodecenoyl-CoA <=> (S)-3-Hydroxydodecanoyl-CoA. (S)-3-Hydroxydodecanoyl-CoA <=> 2-trans-Dodecenoyl-CoA + H2O (R04170, EC 4.2.1.17). Catalysed by 3-hydroxyacyl-CoA dehydrogenase / enoyl-CoA hydratase / 3-hydroxybutyryl-CoA epimerase: fadJ; 3-hydroxyacyl-CoA dehydrogenase / enoyl-CoA hydratase / 3-hydroxybutyryl-CoA epimerase / enoyl-CoA isomerase: fadB.
(11) (S)-3-Hydroxydodecanoyl-CoA <=> 3-Oxododecanoyl-CoA. (S)-3-Hydroxydodecanoyl-CoA + NAD+ <=> 3-Oxododecanoyl-CoA + NADH + H+ (R04741, EC 1.1.1.35). Catalysed by 3-hydroxyacyl-CoA dehydrogenase / enoyl-CoA hydratase / 3-hydroxybutyryl-CoA epimerase: fadJ; 3-hydroxyacyl-CoA dehydrogenase / enoyl-CoA hydratase / 3-hydroxybutyryl-CoA epimerase / enoyl-CoA isomerase: fadB.
(12) 3-Oxododecanoyl-CoA <=> Decanoyl-CoA + Acetyl-CoA. Decanoyl-CoA + Acetyl-CoA <=> CoA + 3-Oxododecanoyl-CoA (R04742, EC 2.3.1.16). Catalysed by acetyl-CoA acyltransferase: fadA, fadI.
(13) Decanoyl-CoA <=> trans-Dec-2-enoyl-CoA. Decanoyl-CoA + FAD <=> trans-Dec-2-enoyl-CoA + FADH2 (R04754, EC 1.3.99.-). Catalysed by acyl-CoA dehydrogenase: fadE.
(14) trans-Dec-2-enoyl-CoA <=> (S)-Hydroxydecanoyl-CoA. (S)-Hydroxydecanoyl-CoA <=> trans-Dec-2-enoyl-CoA + H2O (R04744, EC 4.2.1.17). Catalysed by 3-hydroxyacyl-CoA dehydrogenase / enoyl-CoA hydratase / 3-hydroxybutyryl-CoA epimerase: fadJ; 3-hydroxyacyl-CoA dehydrogenase / enoyl-CoA hydratase / 3-hydroxybutyryl-CoA epimerase / enoyl-CoA isomerase: fadB.
(15) (S)-Hydroxydecanoyl-CoA <=> 3-Oxodecanoyl-CoA. Reaction R04743.
(16) 3-Oxodecanoyl-CoA <=> Octanoyl-CoA + Acetyl-CoA. Octanoyl-CoA + Acetyl-CoA <=> CoA + 3-Oxodecanoyl-CoA (R03778, EC 2.3.1.16). Catalysed by acetyl-CoA acyltransferase: fadA, fadI.
(17) Octanoyl-CoA <=> trans-Oct-2-enoyl-CoA. Octanoyl-CoA + FAD <=> trans-Oct-2-enoyl-CoA + FADH2 (R03777, EC 1.3.99.-). Catalysed by acyl-CoA dehydrogenase: fadE.
(18) trans-Oct-2-enoyl-CoA <=> (S)-3-Hydroxyoctanoyl-CoA. (S)-3-Hydroxyoctanoyl-CoA <=> trans-Oct-2-enoyl-CoA + H2O (R04746, EC 4.2.1.17). Catalysed by 3-hydroxyacyl-CoA dehydrogenase / enoyl-CoA hydratase / 3-hydroxybutyryl-CoA epimerase: fadJ; 3-hydroxyacyl-CoA dehydrogenase / enoyl-CoA hydratase / 3-hydroxybutyryl-CoA epimerase / enoyl-CoA isomerase: fadB.
(19) (S)-3-Hydroxyoctanoyl-CoA <=> 3-Oxooctanoyl-CoA. (S)-3-Hydroxyoctanoyl-CoA + NAD+ <=> 3-Oxooctanoyl-CoA + NADH + H+ (R04745, EC 1.1.1.35). Catalysed by 3-hydroxyacyl-CoA dehydrogenase / enoyl-CoA hydratase / 3-hydroxybutyryl-CoA epimerase: fadJ; 3-hydroxyacyl-CoA dehydrogenase / enoyl-CoA hydratase / 3-hydroxybutyryl-CoA epimerase / enoyl-CoA isomerase: fadB.
(20) 3-Oxooctanoyl-CoA <=> Hexanoyl-CoA + Acetyl-CoA. Hexanoyl-CoA + Acetyl-CoA <=> CoA + 3-Oxooctanoyl-CoA (R04747, EC 2.3.1.16). Catalysed by acetyl-CoA acyltransferase: fadA, fadI.
(21) Hexanoyl-CoA <=> trans-Hex-2-enoyl-CoA. Hexanoyl-CoA + FAD <=> trans-Hex-2-enoyl-CoA + FADH2 (R04751, EC 1.3.99.-). Catalysed by acyl-CoA dehydrogenase: fadE.
(22) trans-Hex-2-enoyl-CoA <=> (S)-Hydroxyhexanoyl-CoA. (S)-Hydroxyhexanoyl-CoA <=> trans-Hex-2-enoyl-CoA + H2O (R04749, EC 4.2.1.17). Catalysed by 3-hydroxyacyl-CoA dehydrogenase / enoyl-CoA hydratase / 3-hydroxybutyryl-CoA epimerase: fadJ; 3-hydroxyacyl-CoA dehydrogenase / enoyl-CoA hydratase / 3-hydroxybutyryl-CoA epimerase / enoyl-CoA isomerase: fadB.
(23) (S)-Hydroxyhexanoyl-CoA <=> 3-Oxohexanoyl-CoA. (S)-Hydroxyhexanoyl-CoA + NAD+ <=> 3-Oxohexanoyl-CoA + NADH + H+ (R04748, EC 1.1.1.35). Catalysed by 3-hydroxyacyl-CoA dehydrogenase / enoyl-CoA hydratase / 3-hydroxybutyryl-CoA epimerase: fadJ; 3-hydroxyacyl-CoA dehydrogenase / enoyl-CoA hydratase / 3-hydroxybutyryl-CoA epimerase / enoyl-CoA isomerase: fadB.
(24) 3-Oxohexanoyl-CoA <=> Butanoyl-CoA + Acetyl-CoA. Acetyl-CoA + Butanoyl-CoA <=> CoA + 3-Oxohexanoyl-CoA (R01177, EC 2.3.1.16). Catalysed by acetyl-CoA acyltransferase: fadA, fadI.
(25) Butanoyl-CoA <=> Crotonoyl-CoA. Butanoyl-CoA + FAD <=> FADH2 + Crotonoyl-CoA (R01175, EC 1.3.99.-). Catalysed by acyl-CoA dehydrogenase: fadE.
(26) Crotonoyl-CoA <=> (S)-3-Hydroxybutanoyl-CoA. (S)-3-Hydroxybutanoyl-CoA <=> Crotonoyl-CoA + H2O (R03026, EC 4.2.1.17). Catalysed by 3-hydroxyacyl-CoA dehydrogenase / enoyl-CoA hydratase / 3-hydroxybutyryl-CoA epimerase: fadJ; 3-hydroxyacyl-CoA dehydrogenase / enoyl-CoA hydratase / 3-hydroxybutyryl-CoA epimerase / enoyl-CoA isomerase: fadB.
(27) (S)-3-Hydroxybutanoyl-CoA <=> Acetoacetyl-CoA. (S)-3-Hydroxybutanoyl-CoA + NAD+ <=> Acetoacetyl-CoA + NADH + H+ (R01975, EC 1.1.1.35). Catalysed by 3-hydroxyacyl-CoA dehydrogenase / enoyl-CoA hydratase / 3-hydroxybutyryl-CoA epimerase: fadJ; 3-hydroxyacyl-CoA dehydrogenase / enoyl-CoA hydratase / 3-hydroxybutyryl-CoA epimerase / enoyl-CoA isomerase: fadB.
(28) Acetoacetyl-CoA <=> Acetyl-CoA. 2 Acetyl-CoA <=> CoA + Acetoacetyl-CoA (R00238, EC 2.3.1.16). Catalysed by acetyl-CoA acyltransferase: fadA, fadI.

## Tetrahydrofolate biosynthesis, GTP => THF (module M00126, complete in this genome)
(1) GTP <=> Formamidopyrimidine nucleoside triphosphate. GTP + H2O <=> Formamidopyrimidine nucleoside triphosphate (R00428, EC 3.5.4.16). Catalysed by GTP cyclohydrolase IA: folE (P6287_12690).
(2) Formamidopyrimidine nucleoside triphosphate <=> 2,5-Diaminopyrimidine nucleoside triphosphate. Formamidopyrimidine nucleoside triphosphate + H2O <=> 2,5-Diaminopyrimidine nucleoside triphosphate + Formate (R05046, EC 3.5.4.16). Catalysed by GTP cyclohydrolase IA: folE.
(3) 2,5-Diaminopyrimidine nucleoside triphosphate <=> 2,5-Diamino-6-(5'-triphosphoryl-3',4'-trihydroxy-2'-oxopentyl)-amino-4-oxopyrimidine (R05048, EC 3.5.4.16). Catalysed by GTP cyclohydrolase IA: folE.
(4) 2,5-Diamino-6-(5'-triphosphoryl-3',4'-trihydroxy-2'-oxopentyl)-amino-4-oxopyrimidine <=> 7,8-Dihydroneopterin 3'-triphosphate. 7,8-Dihydroneopterin 3'-triphosphate + H2O <=> 2,5-Diamino-6-(5'-triphosphoryl-3',4'-trihydroxy-2'-oxopentyl)-amino-4-oxopyrimidine (R04639, EC 3.5.4.16). Catalysed by GTP cyclohydrolase IA: folE.
(5) 7,8-Dihydroneopterin 3'-triphosphate <=> Dihydroneopterin phosphate. 7,8-Dihydroneopterin 3'-triphosphate + H2O <=> Dihydroneopterin phosphate + Diphosphate (R04638, EC 3.6.1.67). Catalysed by dihydroneopterin triphosphate diphosphatase: nudB (P6287_10940).
(6) Dihydroneopterin phosphate <=> 7,8-Dihydroneopterin. Reaction R04621.
Alternative to steps 5-6: 7,8-Dihydroneopterin 3'-triphosphate <=> 7,8-Dihydroneopterin. 7,8-Dihydroneopterin 3'-triphosphate + 3 H2O <=> 7,8-Dihydroneopterin + 3 Orthophosphate (R04620, EC 3.1.3.1). Catalysed by alkaline phosphatase: phoA (P6287_11335).
(7) 7,8-Dihydroneopterin <=> 6-(Hydroxymethyl)-7,8-dihydropterin. 7,8-Dihydroneopterin <=> Glycolaldehyde + 6-(Hydroxymethyl)-7,8-dihydropterin (R03504, EC 4.1.2.25). Catalysed by 7,8-dihydroneopterin aldolase/epimerase/oxygenase: folB (P6287_16635).
(8) 6-(Hydroxymethyl)-7,8-dihydropterin <=> 6-Hydroxymethyl-7,8-dihydropterin diphosphate. ATP + 6-(Hydroxymethyl)-7,8-dihydropterin <=> AMP + 6-Hydroxymethyl-7,8-dihydropterin diphosphate (R03503, EC 2.7.6.3). Catalysed by 2-amino-4-hydroxy-6-hydroxymethyldihydropteridine diphosphokinase: folK (P6287_03785).
(9) From the product of step 7: 6-(Hydroxymethyl)-7,8-dihydropterin <=> Dihydropteroate. 6-(Hydroxymethyl)-7,8-dihydropterin + 4-Aminobenzoate <=> Dihydropteroate + H2O (R03066, EC 2.5.1.15). Catalysed by dihydropteroate synthase: folP (P6287_02505).
(10) From the product of step 8: 6-Hydroxymethyl-7,8-dihydropterin diphosphate <=> Dihydropteroate. 6-Hydroxymethyl-7,8-dihydropterin diphosphate + 4-Aminobenzoate <=> Diphosphate + Dihydropteroate (R03067, EC 2.5.1.15). Catalysed by dihydropteroate synthase: folP.
(11) Dihydropteroate <=> Dihydrofolate. ATP + Dihydropteroate + L-Glutamate <=> ADP + Orthophosphate + Dihydrofolate (R02237, EC 6.3.2.12, 6.3.2.17). Catalysed by dihydrofolate synthase / folylpolyglutamate synthase: folC (P6287_13190).
(12) Dihydrofolate <=> Tetrahydrofolate. Tetrahydrofolate + NAD+ <=> Dihydrofolate + NADH + H+ (R00936, EC 1.5.1.3). Catalysed by dihydrofolate reductase: folA (P6287_03380). Alternatively: Tetrahydrofolate + NADP+ <=> Dihydrofolate + NADPH + H+ (R00939, EC 1.5.1.3). Catalysed by dihydrofolate reductase: folA.

## Pentose phosphate pathway (Pentose phosphate cycle) (module M00004, complete in this genome)
(1) beta-D-Glucose 6-phosphate <=> D-Glucono-1,5-lactone 6-phosphate. beta-D-Glucose 6-phosphate + NADP+ <=> D-Glucono-1,5-lactone 6-phosphate + NADPH + H+ (R02736, EC 1.1.1.363, 1.1.1.49). Catalysed by glucose-6-phosphate 1-dehydrogenase: zwf (P6287_10875). Alternatively: beta-D-Glucose 6-phosphate + NAD+ <=> D-Glucono-1,5-lactone 6-phosphate + NADH + H+ (R10907, EC 1.1.1.363). Catalysed by glucose-6-phosphate 1-dehydrogenase: zwf.
(2) D-Glucono-1,5-lactone 6-phosphate <=> 6-Phospho-D-gluconate. D-Glucono-1,5-lactone 6-phosphate + H2O <=> 6-Phospho-D-gluconate (R02035, EC 3.1.1.31). Catalysed by 6-phosphogluconolactonase: pgl (P6287_06070), P6287_09500.
(3) 6-Phospho-D-gluconate <=> D-Ribulose 5-phosphate. 6-Phospho-D-gluconate + NADP+ <=> D-Ribulose 5-phosphate + CO2 + NADPH + H+ (R01528, EC 1.1.1.44). Catalysed by 6-phosphogluconate dehydrogenase: gndA (P6287_12320). Alternatively: 6-Phospho-D-gluconate + NAD+ <=> D-Ribulose 5-phosphate + CO2 + NADH + H+ (R10221, EC 1.1.1.343). Catalysed by 6-phosphogluconate dehydrogenase: gndA.
(4) D-Ribulose 5-phosphate <=> D-Xylulose 5-phosphate (R01529, EC 5.1.3.1). Catalysed by ribulose-phosphate 3-epimerase: rpe (P6287_17855).
(5) From the product of step 3: D-Ribulose 5-phosphate <=> D-Ribose 5-phosphate. D-Ribose 5-phosphate <=> D-Ribulose 5-phosphate (R01056, EC 5.3.1.6). Catalysed by ribose 5-phosphate isomerase A: rpiA (P6287_15735).
(6) D-Ribose 5-phosphate + D-Xylulose 5-phosphate <=> Sedoheptulose 7-phosphate + D-Glyceraldehyde 3-phosphate. Sedoheptulose 7-phosphate + D-Glyceraldehyde 3-phosphate <=> D-Ribose 5-phosphate + D-Xylulose 5-phosphate (R01641, EC 2.2.1.1). Catalysed by transketolase: P6287_07925, tkt (P6287_14035).
(7) Sedoheptulose 7-phosphate + D-Glyceraldehyde 3-phosphate <=> D-Erythrose 4-phosphate + D-Fructose 6-phosphate (R08575, EC 2.2.1.2). Catalysed by transaldolase: tal (P6287_03290), tal (P6287_14030).
(8) D-Erythrose 4-phosphate + D-Xylulose 5-phosphate <=> D-Fructose 6-phosphate + D-Glyceraldehyde 3-phosphate. D-Fructose 6-phosphate + D-Glyceraldehyde 3-phosphate <=> D-Erythrose 4-phosphate + D-Xylulose 5-phosphate (R01067, EC 2.2.1.1). Catalysed by transketolase: P6287_07925, tkt.
(9) D-Fructose 6-phosphate <=> alpha-D-Glucose 6-phosphate. alpha-D-Glucose 6-phosphate <=> D-Fructose 6-phosphate (R13199, EC 5.3.1.9). Catalysed by glucose-6-phosphate isomerase: pgi (P6287_01310).
(10) alpha-D-Glucose 6-phosphate <=> beta-D-Glucose 6-phosphate (R02739, EC 5.3.1.9). Catalysed by glucose-6-phosphate isomerase: pgi.

## Heme biosynthesis, plants and bacteria, glutamate => heme (module M00121, complete in this genome)
(1) L-Glutamate <=> L-Glutamyl-tRNA(Glu). tRNA(Glu) + L-Glutamate + ATP <=> L-Glutamyl-tRNA(Glu) + Diphosphate + AMP (R05578, EC 6.1.1.17). Catalysed by glutamyl-tRNA synthetase: gltX (P6287_13880).
(2) L-Glutamyl-tRNA(Glu) <=> (S)-4-Amino-5-oxopentanoate. L-Glutamyl-tRNA(Glu) + NADPH + H+ <=> (S)-4-Amino-5-oxopentanoate + tRNA(Glu) + NADP+ (R04109, EC 1.2.1.70). Catalysed by glutamyl-tRNA reductase: hemA (P6287_11195).
(3) (S)-4-Amino-5-oxopentanoate <=> 5-Aminolevulinate. 5-Aminolevulinate <=> (S)-4-Amino-5-oxopentanoate (R02272, EC 5.4.3.8). Catalysed by glutamate-1-semialdehyde 2,1-aminomutase: hemL (P6287_03850).
(4) 5-Aminolevulinate <=> Porphobilinogen. 2 5-Aminolevulinate <=> Porphobilinogen + 2 H2O (R00036, EC 4.2.1.24). Catalysed by porphobilinogen synthase: hemB (P6287_18135).
(5) Porphobilinogen <=> Hydroxymethylbilane. 4 Porphobilinogen + H2O <=> Hydroxymethylbilane + 4 Ammonia (R00084, EC 2.5.1.61). Catalysed by hydroxymethylbilane synthase: hemC (P6287_00845).
(6) Hydroxymethylbilane <=> Uroporphyrinogen III. Hydroxymethylbilane <=> Uroporphyrinogen III + H2O (R03165, EC 4.2.1.75). Catalysed by uroporphyrinogen-III synthase: hemD (P6287_00840).
(7) Uroporphyrinogen III <=> Coproporphyrinogen III. Uroporphyrinogen III <=> Coproporphyrinogen III + 4 CO2 (R03197, EC 4.1.1.37). Catalysed by uroporphyrinogen decarboxylase: hemE (P6287_01200).
(8) Coproporphyrinogen III <=> Protoporphyrinogen IX. Coproporphyrinogen III + Oxygen <=> Protoporphyrinogen IX + 2 CO2 + 2 H2O (R03220, EC 1.3.3.3). Catalysed by coproporphyrinogen III oxidase: hemF (P6287_14020). Alternatively: Coproporphyrinogen III + 2 S-Adenosyl-L-methionine <=> Protoporphyrinogen IX + 2 CO2 + 2 L-Methionine + 2 5'-Deoxyadenosine (R06895, EC 1.3.98.3). Catalysed by oxygen-independent coproporphyrinogen III oxidase: hemN (P6287_19440).
(9) Protoporphyrinogen IX <=> Protoporphyrin. Protoporphyrinogen IX + 3 Quinone <=> Protoporphyrin + 3 Hydroquinone (R09489, EC 1.3.5.3). Catalysed by menaquinone-dependent protoporphyrinogen oxidase: hemG (P6287_01060).
(10) Protoporphyrin <=> Heme. Protoporphyrin + Fe2+ <=> Heme + 2 H+ (R00310, EC 4.98.1.1). Catalysed by protoporphyrin/coproporphyrin ferrochelatase: hemH (P6287_05155).

## Histidine biosynthesis, PRPP => histidine (module M00026, complete in this genome)
(1) 5-Phospho-alpha-D-ribose 1-diphosphate <=> 1-(5-Phospho-D-ribosyl)-ATP. 1-(5-Phospho-D-ribosyl)-ATP + Diphosphate <=> ATP + 5-Phospho-alpha-D-ribose 1-diphosphate (R01071, EC 2.4.2.17). Catalysed by ATP phosphoribosyltransferase: hisG (P6287_12240).
(2) 1-(5-Phospho-D-ribosyl)-ATP <=> Phosphoribosyl-AMP. 1-(5-Phospho-D-ribosyl)-ATP + H2O <=> Phosphoribosyl-AMP + Diphosphate (R04035, EC 3.6.1.31). Catalysed by phosphoribosyl-AMP cyclohydrolase / phosphoribosyl-ATP pyrophosphohydrolase: hisIE (P6287_12275).
(3) Phosphoribosyl-AMP <=> 5-(5-Phospho-D-ribosylaminoformimino)-1-(5-phosphoribosyl)-imidazole-4-carboxamide. Phosphoribosyl-AMP + H2O <=> 5-(5-Phospho-D-ribosylaminoformimino)-1-(5-phosphoribosyl)-imidazole-4-carboxamide (R04037, EC 3.5.4.19). Catalysed by phosphoribosyl-AMP cyclohydrolase / phosphoribosyl-ATP pyrophosphohydrolase: hisIE.
(4) 5-(5-Phospho-D-ribosylaminoformimino)-1-(5-phosphoribosyl)-imidazole-4-carboxamide <=> N-(5'-Phospho-D-1'-ribulosylformimino)-5-amino-1-(5''-phospho-D-ribosyl)-4-imidazolecarboxamide (R04640, EC 5.3.1.16). Catalysed by phosphoribosylformimino-5-aminoimidazole carboxamide ribotide isomerase: hisA (P6287_12265).
(5) N-(5'-Phospho-D-1'-ribulosylformimino)-5-amino-1-(5''-phospho-D-ribosyl)-4-imidazolecarboxamide <=> D-erythro-1-(Imidazol-4-yl)glycerol 3-phosphate. N-(5'-Phospho-D-1'-ribulosylformimino)-5-amino-1-(5''-phospho-D-ribosyl)-4-imidazolecarboxamide + L-Glutamine <=> D-erythro-1-(Imidazol-4-yl)glycerol 3-phosphate + 1-(5'-Phosphoribosyl)-5-amino-4-imidazolecarboxamide + L-Glutamate (R04558, EC 4.3.2.10). Catalysed by imidazole glycerol-phosphate synthase subunit HisF: hisF (P6287_12270); imidazole glycerol-phosphate synthase subunit HisH: hisH (P6287_12260).
(6) D-erythro-1-(Imidazol-4-yl)glycerol 3-phosphate <=> 3-(Imidazol-4-yl)-2-oxopropyl phosphate. D-erythro-1-(Imidazol-4-yl)glycerol 3-phosphate <=> 3-(Imidazol-4-yl)-2-oxopropyl phosphate + H2O (R03457, EC 4.2.1.19). Catalysed by imidazoleglycerol-phosphate dehydratase / histidinol-phosphatase: hisB (P6287_12255).
(7) 3-(Imidazol-4-yl)-2-oxopropyl phosphate <=> L-Histidinol phosphate. L-Histidinol phosphate + 2-Oxoglutarate <=> 3-(Imidazol-4-yl)-2-oxopropyl phosphate + L-Glutamate (R03243, EC 2.6.1.9). Catalysed by histidinol-phosphate aminotransferase: hisC (P6287_12250).
(8) L-Histidinol phosphate <=> L-Histidinol. L-Histidinol phosphate + H2O <=> L-Histidinol + Orthophosphate (R03013, EC 3.1.3.15). Catalysed by imidazoleglycerol-phosphate dehydratase / histidinol-phosphatase: hisB.
(9) L-Histidinol <=> L-Histidinal. L-Histidinol + NAD+ <=> L-Histidinal + NADH + H+ (R03012, EC 1.1.1.23). Catalysed by histidinol dehydrogenase: hisD (P6287_12245).
(10) L-Histidinal <=> L-Histidine. L-Histidinal + H2O + NAD+ <=> L-Histidine + NADH + H+ (R01163, EC 1.1.1.23). Catalysed by histidinol dehydrogenase: hisD.

## Glycolysis (Embden-Meyerhof pathway), glucose => pyruvate (module M00001, complete in this genome)
(1) alpha-D-Glucose <=> alpha-D-Glucose 6-phosphate. ATP + alpha-D-Glucose <=> ADP + alpha-D-Glucose 6-phosphate (R01786, EC 2.7.1.2). Catalysed by glucokinase: glk (P6287_13815).
(2) alpha-D-Glucose 6-phosphate <=> D-Fructose 6-phosphate. Reaction R13199 (pgi), as in step 9 of module M00004.
(3) D-Fructose 6-phosphate <=> D-Fructose 1,6-bisphosphate. ATP + D-Fructose 6-phosphate <=> ADP + D-Fructose 1,6-bisphosphate (R00756, EC 2.7.1.11). Catalysed by 6-phosphofructokinase 1: pfkA (P6287_18895).
(4) D-Fructose 1,6-bisphosphate <=> Glycerone phosphate + D-Glyceraldehyde 3-phosphate (R01068, EC 4.1.2.13). Catalysed by fructose-bisphosphate aldolase, class II: P6287_09075; fructose-bisphosphate aldolase, class I: fbaB (P6287_12560).
(5) Glycerone phosphate <=> D-Glyceraldehyde 3-phosphate. D-Glyceraldehyde 3-phosphate <=> Glycerone phosphate (R01015, EC 5.3.1.1). Catalysed by triosephosphate isomerase (TIM): tpiA (P6287_18820).
(6) D-Glyceraldehyde 3-phosphate <=> 3-Phospho-D-glyceroyl phosphate. D-Glyceraldehyde 3-phosphate + Orthophosphate + NAD+ <=> 3-Phospho-D-glyceroyl phosphate + NADH + H+ (R01061, EC 1.2.1.12). Catalysed by glyceraldehyde 3-phosphate dehydrogenase (phosphorylating): gapA (P6287_10545), gap (P6287_11330).
